VITAMIN D METABOLISM in an organism or community that the file does not name
Subsystem of reduced_model_S39 (LewisLabUCSD/iCHO3K), a genome-scale metabolic model of an organism or community that the file does not name. It holds 4 reactions and 3 genes.

reaction | equation | compartment | EC | gene rule | PMID
1-alpha-Vitamin D-25-hydroxylase (D2) | H+ + o2 + NADPH + 25-hydroxyvitamin d2 => h2o + NADP+ + 1-alpha,25-dihydroxyvitamin d2 | mitochondrion | - | LOC100751280 or LOC100760414 | -
1-alpha,24R,25-Vitamin D-hydroxylase (D2) | H+ + o2 + NADPH + 1-alpha,25-dihydroxyvitamin d2 => h2o + NADP+ + 1-alpha,24r,25-trihydroxyvitamin d2 | mitochondrion | - | LOC100751280 or LOC100760414 | -
Vitamin D3 25-hydroxylase | H+ + o2 + NADPH + calciol; (+)-vitamin d3 => h2o + NADP+ + 25-hydroxyvitamin d3 | cytosol | 1.14.13.159 | LOC100772751 | -
1-alpha hydroxylation of 25-hydroxy vitamin D | H+ + o2 + NADPH + 25-hydroxyvitamin d3 => h2o + NADP+ + 1-alpha,25-dihydroxyvitamin d3 | cytosol | - | LOC100751280 or LOC100760414 | -

Genes: LOC100751280, LOC100760414, LOC100772751